Folate biosynthesis in Chromobacterium haemolyticum
Subsystem of 394935.39 (emmamglass/ProbioticsAndWomensHealth), a genome-scale metabolic model of Chromobacterium haemolyticum. It holds 17 reactions and 23 genes.
The model file names no subsystems; reactions are grouped by the subsystem or pathway that their identifiers have in BiGG, VMH, KEGG or MetaCyc, so a group may be only a fragment of its pathway.
Identifiers like chae:CH06BL_31340 are KEGG genes, often of other species, which seem to stand in for this genome's matching genes.

- H2O + GTP -> Formamidopyrimidine nucleoside triphosphate + H+ in the cytosol. Gtp 8,9-Hydrolase (EC 3.5.4.16), encoded by chae:CH06BL_31340 or rch:RUM_15150 or chae:CH06BL_12680 or crz:D1345_06200.
- H2O + Formamidopyrimidine nucleoside triphosphate <-> 2,5-Diaminopyrimidine nucleoside triphosphate + Formate + H+ in the cytosol. Formamidopyrimidine Nucleoside Triphosphate Amidohydrolase (EC 3.5.4.16), encoded by chae:CH06BL_31340 or rch:RUM_15150 or chae:CH06BL_12680 or crz:D1345_06200.
- 2,5-Diaminopyrimidine nucleoside triphosphate <-> 2,5-Diamino-6-(5'-triphosphoryl-3',4'-trihydroxy-2'-oxopentyl)- amino-4-oxopyrimidine in the cytosol. 2,5-Diaminopyrimidine Nucleoside Triphosphate Mutase (EC 3.5.4.16), encoded by chae:CH06BL_31340 or rch:RUM_15150 or chae:CH06BL_12680 or crz:D1345_06200.
- 2,5-Diamino-6-(5'-triphosphoryl-3',4'-trihydroxy-2'-oxopentyl)- amino-4-oxopyrimidine -> H2O + 7,8-Dihydroneopterin 3'-triphosphate in the cytosol. 2-Amino-4-Hydroxy-6-(Erythro-1,2,3-Trihydroxypropyl) Dihydropteridine Triphosphate Hydrolase (EC 3.5.4.16), encoded by chae:CH06BL_31340 or rch:RUM_15150 or chae:CH06BL_12680 or crz:D1345_06200.
- 7,8-Dihydroneopterin 3'-triphosphate <-> Triphosphate + 6-Pyruvoyltetrahydropterin in the cytosol. 2-Amino-4-Hydroxy-6-(Erythro-1,2,3-Trihydroxypropyl) Dihydropteridine Triphosphate Lyase (EC 4.2.3.12), encoded by chae:CH06BL_32300.
- H2O + 7,8-Dihydroneopterin 3'-triphosphate <-> 2-amino-4-oxo-3,4,5,6,7,8-hexahydropteridine-6-carboxylate + Acetaldehyde + H+ + Triphosphate in the cytosol. 7,8-Dihydroneopterin 3'-Triphosphate Acetaldehyde-Lyase (6-Carboxy-5,6,7,8-Tetrahydropterin And Triphosphate-Forming) (EC 4.1.2.50), encoded by chae:CH06BL_32300.
- H2O + 7,8-Dihydroneopterin 3'-triphosphate -> Dihydroneopterin phosphate + PPi + H+ in the cytosol. Dihydroneopterin triphosphate pyrophosphatase (EC 3.6.1.-, 3.6.1.67), encoded by prr:AT705_20845 or crz:D1345_10205.
- 3 H2O + 7,8-Dihydroneopterin 3'-triphosphate -> Dihydroneopterin + 3 Phosphate + 2 H+ in the cytosol. 2-Amino-4-Hydroxy-6-(Erythro-1,2,3-Trihydroxypropyl) Dihydropteridine Triphosphate Phosphohydrolase (Alkaline Optimum) (EC 3.1.3.1), encoded by chae:CH06BL_30400 or chae:CH06BL_02900 or chae:CH06BL_25900 or chae:CH06BL_30390.
- Dihydroneopterin <-> Glycolaldehyde + 6-hydroxymethyl dihydropterin in the cytosol. Dihydroneopterin Aldolase (EC 4.1.2.25), encoded by crz:D1345_03590.
- 6-hydroxymethyl dihydropterin + ATP <-> 2-Amino-4-hydroxy-6-hydroxymethyl-7-8-dihydropteridinediphosphate + AMP + 2 H+ in the cytosol. 2-amino-4-hydroxy-6-hydroxymethyldihydropteridine diphosphokinase (EC 2.7.6.3), encoded by chae:CH06BL_14580.
- ABEE + 2-Amino-4-hydroxy-6-hydroxymethyl-7-8-dihydropteridinediphosphate -> PPi + Dihydropteroate in the cytosol. (2-amino-4-hydroxy-7,8-dihydropteridin-6-yl)methyl-diphosphate:4-aminobenzoate 2-amino-4-hydroxydihydropteridine-6-methenyltransferase (EC 2.5.1.15), encoded by crz:D1345_18900.
- Dihydropteroate + ATP + L-Glutamate -> ADP + Phosphate + H+ + Dihydrofolate in the cytosol. 7,8-dihydrofolate synthetase (EC 6.3.2.12, 6.3.2.17), encoded by crz:D1345_11205.
- ABEE + 6-hydroxymethyl dihydropterin <-> H2O + Dihydropteroate in the cytosol. 2-Amino-4-hydroxy-6-hydroxymethyl-7,8-dihydropteridine:4- (EC 2.5.1.15), encoded by crz:D1345_18900.
- L-Glutamine + Chorismate <-> ADC + L-Glutamate in the cytosol. Aminodeoxychorismate Synthase (EC 2.6.1.85), encoded by rha:RHA1_ro06665 or hco:LOKO_02855 or crz:D1345_00250.
- ADC -> Pyruvate + H+ + ABEE in the cytosol. Aminodeoxychorismate Lyase (EC 4.1.3.38), encoded by chae:CH06BL_11080.
- H2O + GTP -> 8-amino-2,12,12-trihydroxy-4,4a,5a,6,9,10,11,11a,12,12a-decahydro-[1,3,2]dioxaphosphinino[4',5':5,6]pyrano[3,2-g]pteridine 2-oxide + PPi + H+ in the cytosol. Molybdenum Cofactor Biosynthesis Protein 1 (EC 4.1.99.18), encoded by chae:CH06BL_12760 or step:IC006_1222 or aba:Acid345_4316.
- 2-amino-4-oxo-4,7-dihydro-3H-pyrrolo[2,3-d]pyrimidine-5-carboxylate + ATP + NH3 -> 7-Cyano-7-deazaguanine + H2O + ADP + Phosphate + H+ in the cytosol. 7-carboxy-7-carbaguanine:ammonia ligase (ADP-forming) (EC 6.3.4.20), encoded by chae:CH06BL_32290.

Genes: chae:CH06BL_32300, chae:CH06BL_31340, rch:RUM_15150, chae:CH06BL_12680, crz:D1345_06200, prr:AT705_20845, crz:D1345_10205, chae:CH06BL_14580, chae:CH06BL_30400, chae:CH06BL_02900, chae:CH06BL_25900, chae:CH06BL_30390, rha:RHA1_ro06665, hco:LOKO_02855, crz:D1345_00250, crz:D1345_11205, chae:CH06BL_12760, step:IC006_1222, aba:Acid345_4316, crz:D1345_18900, chae:CH06BL_32290, crz:D1345_03590, chae:CH06BL_11080